Nicotinate and nicotinamide metabolism in Shewanella amazonensis (strain ATCC BAA-1098 / SB2B)
Subsystem of Path2Models BMID000000140366, a genome-scale metabolic model of Shewanella amazonensis (strain ATCC BAA-1098 / SB2B). It holds 17 reactions and 24 genes.
The model assigns no subsystems; reactions are grouped by the KEGG pathway of their KEGG reaction, so a group may be only a fragment of its pathway. Arrows are two-way because the pipeline did not curate directions.

reaction | equation | compartment | EC | gene rule | PMID
L-aspartate:oxygen oxidoreductase | H(+) + hydrogen peroxide + Iminoaspartate ⇌ dioxygen + L-aspartate(1-) | intracellular | 1.4.3.16 | Sama_0873 or MetaCyc_GH0T_904_MONOMER | -
L-aspartate:NADP+ oxidoreductase (deaminating) | H(+) + H(+) + Iminoaspartate + NADPH ⇌ L-aspartate(1-) + NADP(+) | intracellular | 1.4.1.21 | Sama_0873 | -
L-aspartate:NAD+ oxidoreductase (deaminating) | H(+) + H(+) + NADH(2-) + Iminoaspartate ⇌ L-aspartate(1-) + NAD(+) | intracellular | 1.4.1.21 | Sama_0873 | -
deamido-NAD+:ammonia ligase (AMP-forming) | H(+) + diphosphate(3-) + AMP + NAD(+) ⇌ NH4(+) + ATP + deamido-NAD(2-) | intracellular | 6.3.1.5, 6.3.5.1 | Sama_1552 or MetaCyc_GH0T_1605_MONOMER | -
ATP:nicotinamide-nucleotide adenylyltransferase | H(+) + nicotinate beta-D-ribonucleotide + ATP ⇌ diphosphate(3-) + deamido-NAD(2-) | intracellular | 2.7.7.1, 2.7.7.18 | Sama_2585 or MetaCyc_GH0T_2690_MONOMER | -
Deamido-NAD+:L-glutamine amido-ligase (AMP-forming) | H2O + ATP + deamido-NAD(2-) + L-glutamine zwitterion ⇌ H(+) + diphosphate(3-) + AMP + NAD(+) + L-glutamate | intracellular | 6.3.1.5, 6.3.5.1 | Sama_1552 or MetaCyc_GH0T_1605_MONOMER | -
ATP:nicotinamide-nucleotide adenylyltransferase | H(+) + ATP + beta-nicotinamide D-ribonucleotide ⇌ diphosphate(3-) + NAD(+) | intracellular | 2.7.7.1, 2.7.7.18 | Sama_2585 | -
ATP:NAD+ 2'-phosphotransferase | H(+) + NADP(+) + ADP ⇌ ATP + NAD(+) | intracellular | 2.7.1.23 | Sama_2438 or Sama_2840 or Sama_2841 or MetaCyc_GH0T_2537_MONOMER | -
NADPH:NAD+ oxidoreductase | NADPH + NAD(+) ⇌ NADH(2-) + NADP(+) | intracellular | 1.6.1.1, 1.6.1.2 | Sama_2840 or Sama_2841 or Sama_2438 or MetaCyc_GH0T_2955_MONOMER or MetaCyc_GH0T_2956_MONOMER | -
NADP+ 2'-phosphohydrolase | H2O + NADP(+) ⇌ NAD(+) + phosphate | intracellular | 3.1.3.- | - | -
NAD+ phosphohydrolase | H2O + NAD(+) ⇌ 2 H(+) + AMP + beta-nicotinamide D-ribonucleotide | intracellular | 3.6.1.22, 3.6.1.9, 6.5.1.2 | MetaCyc_GH0T_2468_MONOMER | -
Nicotinamide ribonucleotide phosphohydrolase | H2O + beta-nicotinamide D-ribonucleotide ⇌ beta-nicotinamide D-riboside + phosphate | intracellular | 3.1.3.5 | Sama_1041 or Sama_1696 or Sama_2021 or Sama_2370 or MetaCyc_GH0T_2468_MONOMER or MetaCyc_GH0T_306_MONOMER or MetaCyc_GH0T_2098_MONOMER | -
N-Ribosylnicotinamide:orthophosphate ribosyltransferase | H(+) + nicotinamide + alpha-D-ribose 1-phosphate(2-) ⇌ beta-nicotinamide D-riboside + phosphate | intracellular | 2.4.2.1 | Sama_0976 | -
Nicotinate-nucleotide:pyrophosphate phosphoribosyltransferase (carboxylating) | 2 H(+) + 5-phosphoribosyl diphosphate + quinolinate(2-) ⇌ diphosphate(3-) + CO(2) + nicotinate beta-D-ribonucleotide | intracellular | 2.4.2.19 | Sama_0371 or MetaCyc_GH0T_400_MONOMER | -
Nicotinate D-ribonucleotide phosphohydrolase | nicotinate beta-D-ribonucleotide + H2O ⇌ beta-D-ribosylnicotinate + phosphate | intracellular | 3.1.3.5 | Sama_1041 or Sama_1696 or Sama_2021 or Sama_2370 | -
Nicotinate D-ribonucleoside:orthophosphate ribosyltransferase | H(+) + nicotinate + alpha-D-ribose 1-phosphate(2-) ⇌ beta-D-ribosylnicotinate + phosphate | intracellular | 2.4.2.1 | Sama_0976 | -
glycerone phosphate:iminosuccinate alkyltransferase (cyclizing) | Iminoaspartate + glycerone phosphate ⇌ 2 H2O + quinolinate(2-) + phosphate | intracellular | 2.5.1.72 | Sama_1712 or MetaCyc_GH0T_1774_MONOMER | -

Genes: Sama_0873, MetaCyc_GH0T_904_MONOMER, Sama_1712, MetaCyc_GH0T_1774_MONOMER, Sama_0371, MetaCyc_GH0T_400_MONOMER, Sama_1041, Sama_1696, Sama_2021, Sama_2370, Sama_0976, Sama_2585, MetaCyc_GH0T_2690_MONOMER, Sama_1552, MetaCyc_GH0T_1605_MONOMER, MetaCyc_GH0T_2468_MONOMER, MetaCyc_GH0T_306_MONOMER, MetaCyc_GH0T_2098_MONOMER, Sama_2438, Sama_2840, Sama_2841, MetaCyc_GH0T_2537_MONOMER, MetaCyc_GH0T_2955_MONOMER, MetaCyc_GH0T_2956_MONOMER